One subsystem of output (mishakula-group/BioEMMA_article), a genome-scale metabolic model of an organism or community that the file does not name: 42 reactions and 13 genes.

1. Palmitoyl-CoA hydrolase, EC 3.1.2.2
   H2O + Palmitoyl-CoA => H+ + CoA + Palmitate  (cytosol)
   Genes: GJPNBCKF_02564
   KEGG R01274; MetaNetX MNXR99131

2. Butyryl-[acyl-carrier protein]:malonyl-CoA C-acyltransferase(decarboxylating, oxoacyl- and enoyl-reducing), EC 1.3.1.9
   H+ + NADH + But-2-enoyl-[acyl-carrier protein] => NAD + Butyryl-ACP  (cytosol)
   Genes: GJPNBCKF_00184 or GJPNBCKF_00287 or GJPNBCKF_01535 or GJPNBCKF_02922
   KEGG R04429; MetaNetX MNXR108883

3. butyryl-[acyl-carrier protein]:malonyl-[acyl-carrier-protein] C-acyltransferase (decarboxylating), EC 2.3.1.41, 2.3.1.179
   H+ + Butyryl-ACP + Malonyl-acyl-carrierprotein- => CO2 + 3-Oxohexanoyl-[acp] + ACP  (cytosol)
   Genes: GJPNBCKF_00184 or GJPNBCKF_00287 or GJPNBCKF_01535 or GJPNBCKF_01049 or GJPNBCKF_01367 or GJPNBCKF_01371
   KEGG R04952; MetaNetX MNXR109245

4. (3R)-3-Hydroxyhexanoyl-[acyl-carrier-protein]:NADP+ oxidoreductase, EC 1.1.1.100
   NADP + D-3-Hydroxyhexanoyl-[acp] <=> H+ + NADPH + 3-Oxohexanoyl-[acp]  (cytosol)
   Genes: GJPNBCKF_00184 or GJPNBCKF_00287 or GJPNBCKF_01535 or GJPNBCKF_01369
   KEGG R04953; MetaNetX MNXR94952

5. acetyl-CoA:[acyl-carrier-protein] S-acetyltransferase, EC 2.3.1.38
   Acetyl-CoA + ACP <=> CoA + Acetyl-ACP  (cytosol)
   Genes: (GJPNBCKF_00184 or GJPNBCKF_00287 or GJPNBCKF_01367 or GJPNBCKF_01535) and GJPNBCKF_03133
   KEGG R01624; MetaNetX MNXR95376

6. Acyl-[acyl-carrier-protein]:malonyl-[acyl-carrier-protein] C-acyltransferase (decarboxylating), EC 2.3.1.41, 2.3.1.179
   H+ + Malonyl-acyl-carrierprotein- + Acetyl-ACP => CO2 + Acetoacetyl-ACP + ACP  (cytosol)
   Genes: GJPNBCKF_00184 or GJPNBCKF_00287 or GJPNBCKF_01535 or GJPNBCKF_01049 or GJPNBCKF_01367 or GJPNBCKF_01371
   KEGG R04355; MetaNetX MNXR100912

7. (3R)-3-Hydroxybutanoyl-[acyl-carrier protein]:NADP+ oxidoreductase, EC 1.1.1.100
   NADP + (R)-3-Hydroxybutanoyl-[acyl-carrier protein] <=> H+ + NADPH + Acetoacetyl-ACP  (cytosol)
   Genes: GJPNBCKF_00184 or GJPNBCKF_00287 or GJPNBCKF_01535 or GJPNBCKF_01369
   KEGG R04533; MetaNetX MNXR94951

8. Malonyl-CoA:[acyl-carrier-protein] S-malonyltransferase, EC 2.3.1.39
   Malonyl-CoA + ACP => CoA + Malonyl-acyl-carrierprotein-  (cytosol)
   Genes: GJPNBCKF_00184 or GJPNBCKF_00287 or GJPNBCKF_01535 or GJPNBCKF_01368
   KEGG R01626; MetaNetX MNXR101421

9. Octanoyl-[acyl-carrier protein]:malonyl-[acyl-carrier-protein] C-acyltransferase (decarboxylating), EC 2.3.1.41, 2.3.1.179
   H+ + Octanoyl-ACP + Malonyl-acyl-carrierprotein- => CO2 + 3-oxodecanoyl-acp + ACP  (cytosol)
   Genes: GJPNBCKF_00184 or GJPNBCKF_00287 or GJPNBCKF_01535 or GJPNBCKF_01049 or GJPNBCKF_01367 or GJPNBCKF_01371
   KEGG R04960; MetaNetX MNXR109251

10. (3R)-3-Hydroxydecanoyl-[acyl-carrier-protein]:NADP+ oxidoreductase, EC 1.1.1.100
   H+ + NADPH + 3-oxodecanoyl-acp => NADP + (R)-3-Hydroxydecanoyl-[acyl-carrier protein]  (cytosol)
   Genes: GJPNBCKF_00184 or GJPNBCKF_00287 or GJPNBCKF_01535 or GJPNBCKF_01369
   KEGG R04534; MetaNetX MNXR94941

11. (3R)-3-Hydroxybutanoyl-[acyl-carrier-protein] hydro-lyase, EC 4.2.1.59, 4.2.1.58, 4.2.1.60, 4.2.1.61
   (R)-3-Hydroxydecanoyl-[acyl-carrier protein] <=> H2O + (2E)-Decenoyl-[acp]  (cytosol)
   Genes: GJPNBCKF_00184 or GJPNBCKF_00287 or GJPNBCKF_01535 or GJPNBCKF_00449 or GJPNBCKF_01675
   KEGG R04535; MetaNetX MNXR94876

12. Decanoyl-[acyl-carrier protein]:malonyl-CoA C-acyltransferase(decarboxylating, oxoacyl- and enoyl-reducing), EC 1.3.1.9
   H+ + NADH + (2E)-Decenoyl-[acp] => NAD + Decanoyl-ACP  (cytosol)
   Genes: GJPNBCKF_00184 or GJPNBCKF_00287 or GJPNBCKF_01535 or GJPNBCKF_02922
   KEGG R04961; MetaNetX MNXR109252

13. Decanoyl-[acyl-carrier protein]:malonyl-[acyl-carrier-protein] C-acyltransferase (decarboxylating), EC 2.3.1.41, 2.3.1.179
   H+ + Decanoyl-ACP + Malonyl-acyl-carrierprotein- => CO2 + 3-oxododecanoyl-acp + ACP  (cytosol)
   Genes: GJPNBCKF_00184 or GJPNBCKF_00287 or GJPNBCKF_01535 or GJPNBCKF_01049 or GJPNBCKF_01367 or GJPNBCKF_01371
   KEGG R04963; MetaNetX MNXR109254

14. (3R)-3-Hydroxydodecanoyl-[acyl-carrier-protein]:NADP+ oxidoreductase, EC 1.1.1.100
   NADP + D-3-Hydroxydodecanoyl-[acp] <=> H+ + NADPH + 3-oxododecanoyl-acp  (cytosol)
   Genes: GJPNBCKF_00184 or GJPNBCKF_00287 or GJPNBCKF_01535 or GJPNBCKF_01369
   KEGG R04964; MetaNetX MNXR94942

15. Tetradecanoyl-[acyl-carrier protein]:malonyl-[acyl-carrier-protein] C-acyltransferase (decarboxylating), EC 2.3.1.41, 2.3.1.179
   H+ + Myristoyl-ACP + Malonyl-acyl-carrierprotein- => CO2 + 3-oxohexadecanoyl-acp + ACP  (cytosol)
   Genes: GJPNBCKF_00184 or GJPNBCKF_00287 or GJPNBCKF_01535 or GJPNBCKF_01049 or GJPNBCKF_01367 or GJPNBCKF_01371
   KEGG R04968; MetaNetX MNXR109257

16. (3R)-3-Hydroxypalmitoyl-[acyl-carrier-protein]:NADP+ oxidoreductase, EC 1.1.1.100
   NADP + R-3-hydroxypalmitoyl-acyl-carrierprotein- <=> H+ + NADPH + 3-oxohexadecanoyl-acp  (cytosol)
   Genes: GJPNBCKF_00184 or GJPNBCKF_00287 or GJPNBCKF_01535 or GJPNBCKF_01369
   KEGG R04543; MetaNetX MNXR94946

17. dodecanoyl-[acyl-carrier-protein]:malonyl-[acyl-carrier-protein] C-acyltransferase (decarboxylating), EC 2.3.1.41, 2.3.1.179
   H+ + Dodecanoyl-ACP + Malonyl-acyl-carrierprotein- => CO2 + 3-oxotetradecanoyl-acp + ACP  (cytosol)
   Genes: GJPNBCKF_00184 or GJPNBCKF_00287 or GJPNBCKF_01535 or GJPNBCKF_01049 or GJPNBCKF_01367 or GJPNBCKF_01371
   KEGG R04726; MetaNetX MNXR109082

18. (3R)-3-Hydroxytetradecanoyl-[acyl-carrier-protein]:NADP+ oxidoreductase, EC 1.1.1.100
   NADP + HMA <=> H+ + NADPH + 3-oxotetradecanoyl-acp  (cytosol)
   Genes: GJPNBCKF_00184 or GJPNBCKF_00287 or GJPNBCKF_01535 or GJPNBCKF_01369
   KEGG R04566; MetaNetX MNXR94944

19. hexanoyl-[acyl-carrier protein]:malonyl-[acyl-carrier-protein] C-acyltransferase (decarboxylating), EC 2.3.1.41, 2.3.1.179
   H+ + Hexanoyl-ACP + Malonyl-acyl-carrierprotein- => CO2 + 3-oxooctanoyl-acp + ACP  (cytosol)
   Genes: GJPNBCKF_00184 or GJPNBCKF_00287 or GJPNBCKF_01535 or GJPNBCKF_01049 or GJPNBCKF_01367 or GJPNBCKF_01371
   KEGG R04957; MetaNetX MNXR109248

20. (3R)-3-Hydroxyoctanoyl-[acyl-carrier-protein]:NADP+ oxidoreductase, EC 1.1.1.100
   NADP + (R)-3-Hydroxyoctanoyl-[acyl-carrier protein] <=> H+ + NADPH + 3-oxooctanoyl-acp  (cytosol)
   Genes: GJPNBCKF_00184 or GJPNBCKF_00287 or GJPNBCKF_01535 or GJPNBCKF_01369
   KEGG R04536; MetaNetX MNXR94953

21. Dodecanoyl-[acyl-carrier protein]:malonyl-CoA C-acyltransferase(decarboxylating, oxoacyl- and enoyl-reducing), EC 1.3.1.9
   H+ + NADH + (2E)-Dodecenoyl-[acp] => NAD + Dodecanoyl-ACP  (cytosol)
   Genes: GJPNBCKF_00184 or GJPNBCKF_00287 or GJPNBCKF_01535 or GJPNBCKF_02922
   KEGG R04724; MetaNetX MNXR109080

22. (3R)-3-Hydroxybutanoyl-[acyl-carrier-protein] hydro-lyase, EC 4.2.1.59, 4.2.1.58, 4.2.1.60, 4.2.1.61
   D-3-Hydroxyhexanoyl-[acp] <=> H2O + (2E)-Hexenoyl-[acp]  (cytosol)
   Genes: GJPNBCKF_00184 or GJPNBCKF_00287 or GJPNBCKF_01535 or GJPNBCKF_00449 or GJPNBCKF_01675
   KEGG R04954; MetaNetX MNXR94887

23. Hexanoyl-[acyl-carrier protein]:malonyl-CoA C-acyltransferase(decarboxylating, oxoacyl- and enoyl-reducing), EC 1.3.1.9
   H+ + NADH + (2E)-Hexenoyl-[acp] => NAD + Hexanoyl-ACP  (cytosol)
   Genes: GJPNBCKF_00184 or GJPNBCKF_00287 or GJPNBCKF_01535 or GJPNBCKF_02922
   KEGG R04955; MetaNetX MNXR109246

24. (3R)-3-Hydroxypalmitoyl-[acyl-carrier-protein] hydro-lyase, EC 4.2.1.59, 4.2.1.58, 4.2.1.60, 4.2.1.61
   R-3-hydroxypalmitoyl-acyl-carrierprotein- <=> H2O + (2E)-Hexadecenoyl-[acp]  (cytosol)
   Genes: GJPNBCKF_00184 or GJPNBCKF_00287 or GJPNBCKF_01535 or GJPNBCKF_00449 or GJPNBCKF_01675
   KEGG R04544; MetaNetX MNXR94881

25. Hexadecanoyl-[acyl-carrier protein]:malonyl-CoA C-acyltransferase(decarboxylating, oxoacyl- and enoyl-reducing), EC 1.3.1.9
   H+ + NADH + (2E)-Hexadecenoyl-[acp] => NAD + hexadecanoyl-acp  (cytosol)
   Genes: GJPNBCKF_00184 or GJPNBCKF_00287 or GJPNBCKF_01535 or GJPNBCKF_02922
   KEGG R04969; MetaNetX MNXR109258

26. (3R)-3-Hydroxybutanoyl-[acyl-carrier-protein] hydro-lyase, EC 4.2.1.59, 4.2.1.58, 4.2.1.60, 4.2.1.61
   (R)-3-Hydroxyoctanoyl-[acyl-carrier protein] => H2O + (2E)-Octenoyl-[acp]  (cytosol)
   Genes: GJPNBCKF_00184 or GJPNBCKF_00287 or GJPNBCKF_01535 or GJPNBCKF_00449 or GJPNBCKF_01675
   KEGG R04537; MetaNetX MNXR94888

27. Octanoyl-[acyl-carrier protein]:malonyl-CoA C-acyltransferase(decarboxylating, oxoacyl- and enoyl-reducing), EC 1.3.1.9
   H+ + NADH + (2E)-Octenoyl-[acp] => NAD + Octanoyl-ACP  (cytosol)
   Genes: GJPNBCKF_00184 or GJPNBCKF_00287 or GJPNBCKF_01535 or GJPNBCKF_02922
   KEGG R04958; MetaNetX MNXR109249

28. (3R)-3-Hydroxypalmitoyl-[acyl-carrier-protein] hydro-lyase, EC 4.2.1.59, 4.2.1.58, 4.2.1.60, 4.2.1.61
   HMA <=> H2O + (2E)-Tetradecenoyl-[acp]  (cytosol)
   Genes: GJPNBCKF_00184 or GJPNBCKF_00287 or GJPNBCKF_01535 or GJPNBCKF_00449 or GJPNBCKF_01675
   KEGG R04568; MetaNetX MNXR94879

29. Tetradecanoyl-[acyl-carrier protein]:malonyl-CoA C-acyltransferase(decarboxylating, oxoacyl- and enoyl-reducing), EC 1.3.1.9
   H+ + NADH + (2E)-Tetradecenoyl-[acp] => NAD + Myristoyl-ACP  (cytosol)
   Genes: GJPNBCKF_00184 or GJPNBCKF_00287 or GJPNBCKF_01535 or GJPNBCKF_02922
   KEGG R04966; MetaNetX MNXR109255

30. decanoyl-CoA hydrolase, EC 3.1.2.2
   H2O + Decanoyl-CoA => H+ + CoA + Decanoate  (cytosol)
   Genes: GJPNBCKF_02564
   MetaNetX MNXR122908

31. lauroyl-CoA hydrolase, EC 3.1.2.2
   H2O + Lauroyl-CoA => H+ + CoA + ddca  (cytosol)
   Genes: GJPNBCKF_02564
   MetaNetX MNXR122907

32. myristoyl-CoA hydrolase, EC 3.1.2.2
   H2O + Myristoyl-CoA => H+ + CoA + Myristic acid  (cytosol)
   Genes: GJPNBCKF_02564
   MetaNetX MNXR122906

33. Stearoyl-CoA hydrolase, EC 3.1.2.2
   H2O + strcoa => H+ + CoA + ocdca  (cytosol)
   Genes: GJPNBCKF_02564
   KEGG R08174; MetaNetX MNXR99133

34. Icosanoyl-CoA hydrolase, EC 3.1.2.2
   H2O + Icosanoyl-CoA => 2 H+ + CoA + Arachidic acid  (cytosol)
   Genes: GJPNBCKF_02564
   KEGG R08175; MetaNetX MNXR111749

35. Oleoyl-CoA hydrolase, EC 3.1.2.2
   H2O + Oleoyl-CoA => H+ + CoA + Oleate  (cytosol)
   Genes: GJPNBCKF_02564
   KEGG R08176; MetaNetX MNXR111750

36. Linoleoyl-CoA hydrolase, EC 3.1.2.2
   H2O + Linoleoyl-CoA => 2 H+ + CoA + Linoleate  (cytosol)
   Genes: GJPNBCKF_02564
   KEGG R08177; MetaNetX MNXR99136

37. rxn11713, EC 3.1.2.2
   H2O + alpha-Linolenoyl-CoA => 2 H+ + CoA + Linolenate  (cytosol)
   Genes: GJPNBCKF_02564
   KEGG R08178; MetaNetX MNXR99138

38. rxn11714, EC 3.1.2.2
   H2O + (5Z,8Z,11Z,14Z,17Z)-Icosapentaenoyl-CoA => 2 H+ + CoA + Eicosapentaenoic acid  (cytosol)
   Genes: GJPNBCKF_02564
   KEGG R08179; MetaNetX MNXR111751

39. rxn11715, EC 3.1.2.2
   H2O + (4Z,7Z,10Z,13Z,16Z,19Z)-Docosahexaenoyl-CoA => 2 H+ + CoA + Docosahexaenoic acid  (cytosol)
   Genes: GJPNBCKF_02564
   KEGG R08180; MetaNetX MNXR111752

40. rxn11716, EC 3.1.2.2
   H2O + gamma-Linolenoyl-CoA => 2 H+ + CoA + Gamolenic acid  (cytosol)
   Genes: GJPNBCKF_02564
   KEGG R08181; MetaNetX MNXR111753

41. rxn11717, EC 3.1.2.2
   H2O + 8,11,14-Icosatrienoyl-CoA => 2 H+ + CoA + 8,11,14-Icosatrienoate  (cytosol)
   Genes: GJPNBCKF_02564
   KEGG R08182; MetaNetX MNXR111754

42. rxn11718, EC 3.1.2.2
   H2O + Arachidonyl-CoA => 2 H+ + CoA + Arachidonate  (cytosol)
   Genes: GJPNBCKF_02564
   KEGG R08183; MetaNetX MNXR111755

Genes: GJPNBCKF_02564, GJPNBCKF_00184, GJPNBCKF_00287, GJPNBCKF_01535, GJPNBCKF_02922, GJPNBCKF_00449, GJPNBCKF_01675, GJPNBCKF_01369, GJPNBCKF_01049, GJPNBCKF_01367, GJPNBCKF_01371, GJPNBCKF_03133, GJPNBCKF_01368

Subsystem: stearate biosynthesis III (fungi)